Organism: Escherichia coli O157:H7 str. EC4115
Category: Metabolite Pathway / Metabolic
Propagated by homology from SMP0001901

## Description
Pseudouridine is phosphorylated by interacting with atp and a psuK resulting in the release of an ADP, a hydrogen ion and a pseudouridine 5'-phosphate. The latter compound then reacts with water through a pseudouridine 5'-phosphate glycosidase resulting in the release of a uracil and D-ribofuranose 5-phosphate

## References
PMID 9278503, PMID 16738553, PMID 3076173, PMID 18591240

Pathway: Purine Degradation (SMP0464777, PW484024)